AGORA2 Fusobacterium nucleatum subsp animalis 21 1A: genome-scale metabolic model of Fusobacterium nucleatum subsp animalis 21 1A (version 2.01)
AGORA2 reconstructs the metabolism of human-associated microbes: drafts from KBase/ModelSEED refined with the DEMETER pipeline (Heinken et al. 2023, PMID 36658342).

The model has 1436 reactions, 1455 metabolites and 694 genes. Metabolites by compartment: cytosol 1155, extracellular space 150, periplasm 150.

Subsystems (reactions, genes):
- Transport, periplasmatic: 298, 0
- Exchange/demand reaction: 166, 110
- Fatty acid synthesis: 122, 10
- Glycerophospholipid metabolism: 118, 39
- Nucleotide interconversion: 45, 26
- Lipopolysaccharide biosynthesis: 31, 23
- Vitamin B12 metabolism: 30, 29
- Glycolysis/gluconeogenesis: 28, 35
- Folate metabolism: 27, 27
- Cell wall biosynthesis: 25, 33
- Pyruvate metabolism: 21, 29
- Xenobiotics metabolism: 20, 13
- Peptide metabolism: 18, 4
- Butanoate metabolism: 16, 5
- NAD metabolism: 16, 18
- Terpenoid backbone biosynthesis: 16, 17
- Lysine metabolism: 15, 7
- Methionine and cysteine metabolism: 15, 18
- Ubiquinone and other terpenoid-quinone biosynthesis: 15, 3
- Biotin metabolism: 14, 4
- Aminosugar metabolism: 13, 17
- Citric acid cycle: 13, 8
- Glycine, serine, alanine, and threonine metabolism: 13, 10
- Phenylalanine metabolism: 13, 16
- Arginine and proline metabolism: 12, 18
- Fatty acid oxidation: 12, 11
- Pentose phosphate pathway: 12, 17
- Purine synthesis: 11, 10
- Thiamine metabolism: 11, 15
- Vitamin B2 metabolism: 11, 10
- Reactions with no subsystem: 11, 4
- Purine catabolism: 10, 8
- Valine, leucine, and isoleucine metabolism: 10, 8
- Flavonoid, isoflavonoid, and polyphenol metabolism: 10, 6
- CoA synthesis: 9, 9
- Pyrimidine catabolism: 9, 11
- Glutamate metabolism: 8, 13
- Starch and sucrose metabolism: 8, 7
- Glutathione metabolism: 8, 8
- Vitamin B6 metabolism: 8, 6
- Beta-alanine metabolism: 7, 6
- Tyrosine metabolism: 7, 12
- Tryptophan metabolism: 7, 6
- Alanine and aspartate metabolism: 7, 7
- Pyrimidine synthesis: 6, 16
- Galactose metabolism: 6, 10
- Histidine metabolism: 6, 12
- Fructose and mannose metabolism: 6, 8
- Propanoate metabolism: 5, 9
- Nucleotide sugar metabolism: 5, 9
- Pentose and glucuronate interconversions: 5, 6
- Heme synthesis: 5, 5
- Miscellaneous: 5, 10
- Nucleotide salvage pathway: 4, 8
- Phenylpropanoid biosynthesis: 4, 2
- Bile acid metabolism: 4, 2
- Inositol phosphate metabolism: 4, 7
- Cholesterol metabolism: 4, 4
- O-glycan degradation: 4, 1
- Zeatin biosynthesis: 3, 3
- Aminobenzoate degradation: 3, 4
- N-glycan degradation: 3, 3
- Urea cycle: 3, 1
- Drug metabolism: 3, 2
- Sulfur metabolism: 3, 5
- Vitamin A metabolism: 3, 3
- Fatty acid biosynthesis: 3, 1
- Toluene degradation: 2, 2
- Atrazine degradation: 2, 2
- Transport, extracellular: 2, 0
- Methane metabolism: 2, 2
- Glyoxylate and dicarboxylate metabolism: 2, 1
- Ascorbate and aldarate metabolism: 2, 5
- tRNA Charging: 2, 3
- Xylene degradation: 2, 1
- Sphingolipid metabolism: 2, 2
- Histone phosphorylation: 2, 6
- Others: 2, 6
- Carbon fixation pathways in prokaryotes: 1, 1
- Plant polysaccharide degradation: 1, 1
- C5-branched dibasic acid metabolism: 1, 1
- Steroid metabolism: 1, 1
- Benzoate degradation: 1, 1
- Nicotine degradation: 1, 1
- Squalene and cholesterol synthesis: 1, 2
- Tetrahydrobiopterin metabolism: 1, 1
- Nitrogen metabolism: 1, 2
- Geraniol degradation: 1, 1
- Arachidonic acid metabolism: 1, 1
- Taurine and hypotaurine metabolism: 1, 1
- Naphthalene degradation: 1, 2
- Unassigned: 1, 2
- Oxalate metabolism: 1, 1
- Cyanoamino acid metabolism: 1, 4
- Oxidative phosphorylation: 1, 4
- Isoquinoline alkaloid biosynthesis: 1, 2
- Carbon fixation in photosynthetic organisms: 1, 1
- Biosynthesis of siderophore group nonribosomal peptides: 1, 2
- ROS detoxification: 1, 2